# Cardiolipin Biosynthesis CL(10:0/11:0/17:0/20:0) (SMP0176043, PW177735)

Organism: Homo sapiens
Category: Metabolic

## Description
Cardiolipin (CL) is an important component of the inner mitochondrial membrane where it constitutes about 20% of the total lipid composition. It is essential for the optimal function of numerous enzymes that are involved in mitochondrial energy metabolism (Wikipedia). Cardiolipin biosynthesis occurs mainly in the mitochondria, but there also exists an alternative synthesis route for CDP-diacylglycerol that takes place in the endoplasmic reticulum. This second route may supplement this pathway. All membrane-localized enzymes are coloured dark green in the image. First, dihydroxyacetone phosphate (or glycerone phosphate) from glycolysis is used by the cytosolic enzyme glycerol-3-phosphate dehydrogenase [NAD(+)] to synthesize sn-glycerol 3-phosphate. Second, the mitochondrial outer membrane enzyme glycerol-3-phosphate acyltransferase esterifies an acyl-group to the sn-1 position of sn-glycerol 3-phosphate to form 1-acyl-sn-glycerol 3-phosphate (lysophosphatidic acid or LPA). Third, the enzyme 1-acyl-sn-glycerol-3-phosphate acyltransferase converts LPA into phosphatidic acid (PA or 1,2-diacyl-sn-glycerol 3-phosphate) by esterifying an acyl-group to the sn-2 position of the glycerol backbone. PA is then transferred to the inner mitochondrial membrane to continue cardiolipin synthesis. Fourth, magnesium-dependent phosphatidate cytidylyltransferase catalyzes the conversion of PA into CDP-diacylglycerol. Fifth, CDP-diacylglycerol--glycerol-3-phosphate 3-phosphatidyltransferase synthesizes phosphatidylglycerophosphate (PGP). Sixth, phosphatidylglycerophosphatase and protein-tyrosine phosphatase dephosphorylates PGP to form phosphatidylglycerol (PG). Last, cardiolipin synthase catalyzes the synthesis of cardiolipin by transferring a phosphatidyl group from a second CDP-diacylglycerol to PG. It requires a divalent metal cation cofactor.

## References
PMID 16678169, PMID 21173190, PMID 22409430, PMID 18238778, PMID 16460752, PMID 24549054, PMID 7772607, PMID 14702039, PMID 17974005